Vibrio cholerae O395 (ModelSEED/ProjectNotebooks): Glycerolipid metabolism
Organism: Vibrio cholerae O395
3 reactions and 7 genes.
The model file names no subsystems; reactions are grouped by the subsystem or pathway that their identifiers have in BiGG, VMH, KEGG or MetaCyc, so a group may be only a fragment of its pathway.

- Glycerol + NAD ⇌ NADH + H+ + D-Glyceraldehyde in the cytosol. Glycerol:NAD+ oxidoreductase (EC 1.1.1.-, 1.1.1.1, 1.1.1.21), encoded by peg_2268 or peg_3024 or peg_3134.
- D-Glyceraldehyde + H2O + NAD ⇌ NADH + 2 H+ + Glycerate in the cytosol. D-Glyceraldehyde:NAD+ oxidoreductase (EC 1.2.1.3), encoded by peg_2081 or peg_1161 or peg_158.
- Glycerol + ATP ⇌ ADP + Glycerol-3-phosphate in the cytosol. ATP:glycerol 3-phosphotransferase (EC 2.7.1.30), encoded by peg_596.